One subsystem of Path2Models BMID000000141828, a genome-scale metabolic model of Dehalococcoides sp. (strain GT): 2 reactions and 2 genes.
The model assigns no subsystems; reactions are grouped by the KEGG pathway of their KEGG reaction, so a group may be only a fragment of its pathway. Arrows are two-way because the pipeline did not curate directions.

reaction | equation | compartment | EC | gene rule | PMID
L-tyrosine:2-oxoglutarate aminotransferase | 2-oxoglutarate + L-tyrosine zwitterion ⇌ 3-(4-hydroxyphenyl)pyruvate + L-glutamate | intracellular | 2.6.1.1, 2.6.1.5, 2.6.1.57, 2.6.1.9 | DehalGT_0587 or DehalGT_0723 | -
L-Tyrosine:oxygen oxidoreductase (deaminating) | H(+) + H2O + dioxygen + L-tyrosine zwitterion ⇌ H(+) + NH4(+) + 3-(4-hydroxyphenyl)pyruvate + hydrogen peroxide | intracellular | 1.4.3.2 | DehalGT_0587 or DehalGT_0723 | -

Subsystem: Isoquinoline alkaloid biosynthesis